# Citrate cycle (TCA cycle) - Pseudoalteromonas sp. CuT4-3
KEGG pathway pscu00020
Organism: Pseudoalteromonas sp. CuT4-3 (Prokaryotes > Bacteria > other Gammaproteobacteria > Pseudoalteromonas)
Projected from a reference pathway through KEGG orthologs, so not all of it need apply to this organism.
Only part of this genome's gene assignments is listed here.
Class: Metabolism > Carbohydrate metabolism

The citrate cycle (TCA cycle, Krebs cycle) is an important aerobic pathway for the final steps of the oxidation of carbohydrates and fatty acids. The cycle starts with acetyl-CoA, the activated form of acetate, derived from glycolysis and pyruvate oxidation for carbohydrates and from beta oxidation of fatty acids. The two-carbon acetyl group in acetyl-CoA is transferred to the four-carbon compound of oxaloacetate to form the six-carbon compound of citrate. In a series of reactions two carbons in citrate are oxidized to CO2 and the reaction pathway supplies NADH for use in the oxidative phosphorylation and other metabolic processes. The pathway also supplies important precursor metabolites including 2-oxoglutarate. At the end of the cycle the remaining four-carbon part is transformed back to oxaloacetate. According to the genome sequence data, many organisms seem to lack genes for the full cycle, but contain genes for specific segments.

Reactions
  Citrate <=> cis-Aconitate. Citrate <=> cis-Aconitate + H2O (R01325, EC 4.2.1.3). Catalysed by aconitate hydratase 2 / 2-methylisocitrate dehydratase: acnB (VOI46_01210).
  cis-Aconitate <=> Isocitrate. Isocitrate <=> cis-Aconitate + H2O (R01900, EC 4.2.1.3). Catalysed by aconitate hydratase 2 / 2-methylisocitrate dehydratase: acnB.
  Enzyme N6-(dihydrolipoyl)lysine <=> Enzyme N6-(lipoyl)lysine. Enzyme N6-(dihydrolipoyl)lysine + NAD+ <=> Enzyme N6-(lipoyl)lysine + NADH + H+ (R07618, EC 1.8.1.4). Catalysed by dihydrolipoyl dehydrogenase: lpdA (VOI46_14475).
  Succinyl-CoA <=> Succinate. ATP + Succinate + CoA <=> ADP + Orthophosphate + Succinyl-CoA (R00405, EC 6.2.1.5). Catalysed by succinyl-CoA synthetase alpha subunit: sucD (VOI46_08430); succinyl-CoA synthetase beta subunit: sucC (VOI46_08435).
  Pyruvate + Thiamin diphosphate => 2-(alpha-Hydroxyethyl)thiamine diphosphate. Pyruvate + Thiamin diphosphate <=> 2-(alpha-Hydroxyethyl)thiamine diphosphate + CO2 (R00014, EC 1.2.4.1). Catalysed by pyruvate dehydrogenase E1 component: aceE (VOI46_14485).
  2-(alpha-Hydroxyethyl)thiamine diphosphate + Enzyme N6-(lipoyl)lysine <=> [Dihydrolipoyllysine-residue acetyltransferase] S-acetyldihydrolipoyllysine + Thiamin diphosphate (R03270, EC 1.2.4.1). Catalysed by pyruvate dehydrogenase E1 component: aceE.
